Fluorobenzoate degradation - Cellvibrio sp. PSBB023
KEGG pathway ceb00364
Organism: Cellvibrio sp. PSBB023 (Prokaryotes > Bacteria > other Gammaproteobacteria > Cellvibrio)
The steps and any description are KEGG's general ones. This genome's genes are matched to them by orthology.
Class: Metabolism > Xenobiotics biodegradation and metabolism

Reactions
5-Fluoromuconolactone => 2-Maleylacetate. 5-Fluoromuconolactone + H2O <=> 2-Maleylacetate + Hydrofluoric acid (R08120, EC 3.1.1.45). Catalysed by carboxymethylenebutenolidase: B0D95_05150.
4-Fluoromuconolactone => 2-Maleylacetate. 4-Fluoromuconolactone + H2O <=> 2-Maleylacetate + Hydrofluoric acid (R08121, EC 3.1.1.45). Catalysed by carboxymethylenebutenolidase: B0D95_05150.
